# Metabolic pathways - Bacillus pumilus SH-B9 (part 5 of 7)
KEGG pathway bpus01100
Organism: Bacillus pumilus SH-B9 (Prokaryotes > Bacteria > Bacilli > Bacillus)
Derived from the reference map by orthology, which does not show that the pathway is active here.

Further reactions:
3-Oxopropanoate <=> Acetyl-CoA. 3-Oxopropanoate + CoA + NAD+ <=> Acetyl-CoA + CO2 + NADH + H+ (R00705, EC 1.2.1.18, 1.2.1.27). Catalysed by malonate-semialdehyde dehydrogenase (acetylating) / methylmalonate-semialdehyde dehydrogenase: UP12_08990.
3-Oxopropanoate <=> Acetyl-CoA. 3-Oxopropanoate + CoA + NADP+ <=> Acetyl-CoA + CO2 + NADPH + H+ (R00706, EC 1.2.1.18). Catalysed by malonate-semialdehyde dehydrogenase (acetylating) / methylmalonate-semialdehyde dehydrogenase: UP12_08990.
O-Phospho-L-homoserine <=> L-Threonine. O-Phospho-L-homoserine + H2O <=> L-Threonine + Orthophosphate (R01466, EC 4.2.3.1). Catalysed by threonine synthase: UP12_08880, UP12_15185.
Ascorbate <=> L-Ascorbate 6-phosphate. Protein N(pi)-phospho-L-histidine + Ascorbate <=> Protein histidine + L-Ascorbate 6-phosphate (R07671, EC 2.7.1.194). Catalysed by ascorbate PTS system EIIB component: UP12_09030; ascorbate PTS system EIIC component: UP12_09025.
L-Ribulose 5-phosphate <=> D-Xylulose 5-phosphate (R05850, EC 5.1.3.4). Catalysed by L-ribulose-5-phosphate 4-epimerase: araD (UP12_11755).
L-Serine <=> Pyruvate. L-Serine <=> Pyruvate + Ammonia (R00220, EC 4.3.1.17, 4.3.1.19). Catalysed by L-serine dehydratase: UP12_07720, UP12_07725; threonine dehydratase: UP12_09760.
3-Aminopropanal <=> beta-Alanine. 3-Aminopropanal + NAD+ + H2O <=> beta-Alanine + NADH + H+ (R00904, EC 1.2.1.3). Catalysed by aldehyde dehydrogenase (NAD+): UP12_09105, UP12_09505, UP12_17720.
Decaprenol phosphate + UDP-N-acetyl-D-glucosamine <=> GlcNAc-pyrophosphoryldecaprenol. UDP-N-acetyl-D-glucosamine + Decaprenol phosphate <=> UMP + GlcNAc-pyrophosphoryldecaprenol (R12075, EC 2.7.8.35). Catalysed by UDP-GlcNAc:undecaprenyl-phosphate/decaprenyl-phosphate GlcNAc-1-phosphate transferase: UP12_16620.
S-Adenosyl-L-methionine <=> S-Adenosyl-L-homocysteine. S-Adenosyl-L-methionine + DNA cytosine <=> S-Adenosyl-L-homocysteine + 5-Methylcytosine in DNA (R04858, EC 2.1.1.37). Catalysed by DNA (cytosine-5)-methyltransferase 1: UP12_12740, UP12_19520.
1D-myo-Inositol 3-phosphate <=> myo-Inositol. 1D-myo-Inositol 3-phosphate + H2O <=> myo-Inositol + Orthophosphate (R01187, EC 3.1.3.25). Catalysed by myo-inositol-1(or 4)-monophosphatase: UP12_07110.
N4-Acetylaminobutanal <=> 4-Acetamidobutanoate. N4-Acetylaminobutanal + NAD+ + H2O <=> 4-Acetamidobutanoate + NADH + H+ (R05050, EC 1.2.1.3). Catalysed by aldehyde dehydrogenase (NAD+): UP12_09105, UP12_09505, UP12_17720.
UDP-alpha-D-galactose <=> UDP-glucose. UDP-glucose <=> UDP-alpha-D-galactose (R00291, EC 5.1.3.2). Catalysed by UDP-glucose 4-epimerase: UP12_16645, UP12_17830.
1-Acyl-sn-glycerol 3-phosphate <=> Phosphatidate. Phosphatidate + CoA <=> 1-Acyl-sn-glycerol 3-phosphate + Acyl-CoA (R02241, EC 2.3.1.51). Catalysed by 1-acyl-sn-glycerol-3-phosphate acyltransferase: UP12_04880.
[Lipoyl-carrier protein E2]-N6-octanoyl-L-lysine <=> Enzyme N6-(dihydrolipoyl)lysine. [Lipoyl-carrier protein E2]-N6-octanoyl-L-lysine + [Fe-S] cluster scaffold protein carrying a [4Fe-4S]2+ cluster + 2 S-Adenosyl-L-methionine + 2 Reduced [2Fe-2S] ferredoxin + 8 H+ <=> Enzyme N6-(dihydrolipoyl)lysine + [Fe-S] cluster scaffold protein + 2 Hydrogen sulfide + 4 Fe2+ + 2 L-Methionine + 2 5'-Deoxyadenosine + 2 Oxidized [2Fe-2S] ferredoxin (R12423, EC 2.8.1.8). Catalysed by lipoyl synthase: UP12_15230.
2,5-Dioxopentanoate <=> 2-Oxoglutarate. 2,5-Dioxopentanoate + NADP+ + H2O <=> 2-Oxoglutarate + NADPH + H+ (R00264, EC 1.2.1.3). Catalysed by aldehyde dehydrogenase (NAD+): UP12_09105, UP12_09505, UP12_17720.
dTDP-4-amino-4,6-dideoxy-D-galactose <=> dTDP-4-acetamido-4,6-dideoxy-alpha-D-galactose. Acetyl-CoA + dTDP-4-amino-4,6-dideoxy-D-galactose <=> CoA + dTDP-4-acetamido-4,6-dideoxy-alpha-D-galactose (R10142, EC 2.3.1.210). Catalysed by dTDP-4-amino-4,6-dideoxy-D-galactose acyltransferase: UP12_17670.
Benzyl alcohol <=> Benzaldehyde. Benzyl alcohol + NAD+ <=> Benzaldehyde + NADH + H+ (R01763, EC 1.1.1.90). Catalysed by aryl-alcohol dehydrogenase: UP12_06095.
Pectin <=> Pectate. Pectin + n H2O <=> n Methanol + Pectate (R02362, EC 3.1.1.11). Catalysed by pectinesterase: UP12_09270.
Phosphatidate <=> CDP-diacylglycerol. CTP + Phosphatidate <=> Diphosphate + CDP-diacylglycerol (R01799, EC 2.7.7.41). Catalysed by phosphatidate cytidylyltransferase: UP12_08065.
L-Arogenate <=> L-Phenylalanine. L-Arogenate <=> L-Phenylalanine + H2O + CO2 (R00691, EC 4.2.1.51). Catalysed by prephenate dehydratase: UP12_12220.
L-Glutamate 5-semialdehyde <=> L-Glutamate. L-Glutamate 5-semialdehyde + NADP+ + H2O <=> L-Glutamate + NADPH + H+ (R13148, EC 1.2.1.88). Catalysed by 1-pyrroline-5-carboxylate dehydrogenase: UP12_01905.
D-Glucose 1-phosphate <=> D-Glucose 6-phosphate (R08639, EC 5.4.2.2). Catalysed by phosphoglucomutase: UP12_04805.
UDP-N-acetyl-alpha-D-glucosamine <=> UDP-N-acetyl-D-mannosamine (R00420, EC 5.1.3.14). Catalysed by UDP-N-acetylglucosamine 2-epimerase (non-hydrolysing): UP12_16695.
Hexadecanoic acid <=> Palmitoyl-CoA. ATP + Hexadecanoic acid + CoA <=> AMP + Palmitoyl-CoA + Diphosphate (R01280, EC 6.2.1.3). Catalysed by long-chain-fatty-acid---CoA ligase: UP12_05195, UP12_12875.
D-Ribose 5-phosphate <=> 5-Phospho-alpha-D-ribose 1-diphosphate. ATP + D-Ribose 5-phosphate <=> AMP + 5-Phospho-alpha-D-ribose 1-diphosphate (R01049, EC 2.7.6.1). Catalysed by ribose-phosphate pyrophosphokinase: UP12_00320.
D-Ribose 5-phosphate + D-Glyceraldehyde 3-phosphate + L-Glutamine <=> Pyridoxal phosphate. D-Ribose 5-phosphate + D-Glyceraldehyde 3-phosphate + L-Glutamine <=> Pyridoxal phosphate + L-Glutamate + 3 H2O + Orthophosphate (R10089, EC 4.3.3.6). Catalysed by pyridoxal 5'-phosphate synthase pdxS subunit: UP12_00085; pyridoxal 5'-phosphate synthase pdxT subunit: UP12_00090.
2-Oxoadipate <=> Glutaryl-CoA. 2-Oxoadipate + CoA + NAD+ <=> Glutaryl-CoA + CO2 + NADH + H+ (R01933, EC 1.2.1.-). Catalysed by dihydrolipoyl dehydrogenase: acoL, UP12_06230, UP12_07075, UP12_10895; 2-oxoglutarate dehydrogenase E2 component (dihydrolipoamide succinyltransferase): UP12_09525.
Cadaverine <=> N-Hydroxycadaverine. Cadaverine + FADH2 + Oxygen <=> N-Hydroxycadaverine + FAD + H2O (R13598, EC 1.14.13.-). Catalysed by putrescine/cadaverine/1,3-diaminopropane N-hydroxylase: UP12_05010, UP12_05470.
Presqualene diphosphate <=> 4,4'-Diapophytoene. Presqualene diphosphate <=> 4,4'-Diapophytoene + Diphosphate (R09793, EC 2.5.1.96). Catalysed by 4,4'-diapophytoene synthase: UP12_05415.
4,4'-Diapophytoene <=> 4,4'-Diaponeurosporene. 4,4'-Diapophytoene + 3 FAD <=> 4,4'-Diaponeurosporene + 3 FADH2 (R07653, EC 1.3.8.2). Catalysed by 4,4'-diapophytoene desaturase: UP12_05405.
Malonyl-[acyl-carrier protein] + Hexadecanoyl-[acp] <=> 3-Oxostearoyl-[acp]. Hexadecanoyl-[acp] + Malonyl-[acyl-carrier protein] <=> 3-Oxostearoyl-[acp] + Acyl-carrier protein + CO2 (R07762, EC 2.3.1.179). Catalysed by 3-oxoacyl-[acyl-carrier-protein] synthase II: UP12_01265, UP12_05645.
3-Oxostearoyl-[acp] <=> (3R)-3-Hydroxyoctadecanoyl-[acyl-carrier protein]. 3-Oxostearoyl-[acp] + NADPH + H+ <=> (3R)-3-Hydroxyoctadecanoyl-[acyl-carrier protein] + NADP+ (R07763, EC 1.1.1.100). Catalysed by 3-oxoacyl-[acyl-carrier protein] reductase: UP12_06235, UP12_06240, UP12_06730, UP12_07750, fabG.
(3R)-3-Hydroxyoctadecanoyl-[acyl-carrier protein] <=> (2E)-Octadecenoyl-[acp]. (3R)-3-Hydroxyoctadecanoyl-[acyl-carrier protein] <=> (2E)-Octadecenoyl-[acp] + H2O (R07764, EC 2.3.1.-, 4.2.1.-). Catalysed by 3-hydroxyacyl-[acyl-carrier-protein] dehydratase: UP12_16990.
(2E)-Octadecenoyl-[acp] <=> Octadecanoyl-[acyl-carrier protein]. (2E)-Octadecenoyl-[acp] + NADH + H+ <=> Octadecanoyl-[acyl-carrier protein] + NAD+ (R07765, EC 1.3.1.9). Catalysed by enoyl-[acyl-carrier protein] reductase I: UP12_05845.
Octanoic acid <=> [Lipoyl-carrier protein E2]-N6-octanoyl-L-lysine. ATP + Octanoic acid + Lipoyl-carrier protein E2 <=> [Lipoyl-carrier protein E2]-N6-octanoyl-L-lysine + AMP + Diphosphate (R12429, EC 6.3.1.20). Catalysed by lipoate---protein ligase: UP12_05190.
Retinol <=> Retinal. Retinol + NAD+ <=> Retinal + NADH + H+ (R02124, EC 1.1.1.1). Catalysed by S-(hydroxymethyl)glutathione dehydrogenase / alcohol dehydrogenase: UP12_01515.
CoA <=> Acyl-carrier protein. CoA + Apo-[acyl-carrier protein] <=> Adenosine 3',5'-bisphosphate + Acyl-carrier protein (R01625, EC 2.7.8.7, 2.7.8.-). Catalysed by holo-[acyl-carrier protein] synthase: UP12_02525; 4'-phosphopantetheinyl transferase: UP12_02040.
Butanoyl-CoA <=> Acetoacetyl-CoA. Butanoyl-CoA + Acetoacetate <=> Butanoic acid + Acetoacetyl-CoA (R01365, EC 2.8.3.9). Catalysed by acetate CoA/acetoacetate CoA-transferase alpha subunit: UP12_03415; acetate CoA/acetoacetate CoA-transferase beta subunit: UP12_03420.
Acetoacetyl-CoA <=> Acetoacetate. Acetoacetyl-CoA + Acetate <=> Acetoacetate + Acetyl-CoA (R01359, EC 2.8.3.8). Catalysed by acetate CoA/acetoacetate CoA-transferase alpha subunit: UP12_03415; acetate CoA/acetoacetate CoA-transferase beta subunit: UP12_03420.
Acetoacetyl-CoA <=> (S)-3-Hydroxybutanoyl-CoA. (S)-3-Hydroxybutanoyl-CoA + NADP+ <=> Acetoacetyl-CoA + NADPH + H+ (R01976, EC 1.1.1.157). Catalysed by 3-hydroxybutyryl-CoA dehydrogenase: UP12_03510, UP12_17390.
3-Oxopropanoate <=> beta-Alanine. beta-Alanine + 2-Oxoglutarate <=> 3-Oxopropanoate + L-Glutamate (R00908, EC 2.6.1.19). Catalysed by 4-aminobutyrate aminotransferase / (S)-3-amino-2-methylpropionate transaminase / 5-aminovalerate transaminase: UP12_02170.
Propanoyl-CoA <=> Propanoyl phosphate. Propanoyl-CoA + Orthophosphate <=> Propanoyl phosphate + CoA (R00921, EC 2.3.1.8). Catalysed by phosphate acetyltransferase: eutD.
Propanoyl-CoA <=> 2-Methylacetoacetyl-CoA. Propanoyl-CoA + Acetyl-CoA <=> CoA + 2-Methylacetoacetyl-CoA (R00927, EC 2.3.1.16). Catalysed by acetyl-CoA acyltransferase: UP12_15455.
Propanoyl-CoA <=> Enzyme N6-(S-propyldihydrolipoyl)lysine. Propanoyl-CoA + Enzyme N6-(dihydrolipoyl)lysine <=> CoA + Enzyme N6-(S-propyldihydrolipoyl)lysine (R10998, EC 2.3.1.168). Catalysed by 2-oxoisovalerate dehydrogenase E2 component (dihydrolipoyl transacylase): UP12_10880.
Fumarate <=> L-Aspartate. L-Aspartate <=> Fumarate + Ammonia (R00490, EC 4.3.1.1). Catalysed by aspartate ammonia-lyase: aspA (UP12_15755), aspA (UP12_18200).
L-Glutamate <=> L-Glutamine. L-Glutamine + H2O <=> L-Glutamate + Ammonia (R00256, EC 3.5.1.2, 6.3.5.5). Catalysed by glutaminase: UP12_01550, UP12_07175; carbamoyl-phosphate synthase large subunit: UP12_05590, UP12_07555; carbamoyl-phosphate synthase small subunit: UP12_05585, UP12_07550; phosphoribosylformylglycinamidine synthase subunit PurQ / glutaminase: UP12_03360.
2-Oxoglutaramate <=> 2-Oxoglutarate. 2-Oxoglutaramate + H2O <=> 2-Oxoglutarate + Ammonia (R00269, EC 3.5.1.3). Catalysed by omega-amidase: UP12_01880.
L-Glutamate <=> D-Glutamate (R00260, EC 5.1.1.3). Catalysed by glutamate racemase: UP12_12530.
2-Oxoglutarate <=> L-Glutamate. 2 L-Glutamate + NADP+ <=> L-Glutamine + 2-Oxoglutarate + NADPH + H+ (R00114, EC 1.4.1.13). Catalysed by glutamate synthase (NADPH) large chain: UP12_09295; glutamate synthase (NADPH) small chain: UP12_09290.
L-Glutamate <=> (S)-1-Pyrroline-5-carboxylate. (S)-1-Pyrroline-5-carboxylate + NAD+ + 2 H2O <=> L-Glutamate + NADH + H+ (R00707, EC 1.2.1.88). Catalysed by 1-pyrroline-5-carboxylate dehydrogenase: UP12_01905.
2-Oxoglutarate <=> L-Glutamate. L-Glutamate + NAD+ + H2O <=> 2-Oxoglutarate + Ammonia + NADH + H+ (R00243, EC 1.4.1.2). Catalysed by glutamate dehydrogenase: UP12_10325.
Glyoxylate <=> Glycolate. Glycolate + NADP+ <=> Glyoxylate + NADPH + H+ (R00465, EC 1.1.1.79). Catalysed by glyoxylate/hydroxypyruvate/2-ketogluconate reductase: UP12_16175.
L-erythro-4-Hydroxyglutamate <=> L-1-Pyrroline-3-hydroxy-5-carboxylate. L-1-Pyrroline-3-hydroxy-5-carboxylate + NAD+ + 2 H2O <=> L-erythro-4-Hydroxyglutamate + NADH + H+ (R04444, EC 1.2.1.88). Catalysed by 1-pyrroline-5-carboxylate dehydrogenase: UP12_01905.
L-erythro-4-Hydroxyglutamate <=> L-1-Pyrroline-3-hydroxy-5-carboxylate. L-1-Pyrroline-3-hydroxy-5-carboxylate + NADP+ + 2 H2O <=> L-erythro-4-Hydroxyglutamate + NADPH + H+ (R04445, EC 1.2.1.88). Catalysed by 1-pyrroline-5-carboxylate dehydrogenase: UP12_01905.
L-erythro-4-Hydroxyglutamate <=> L-4-Hydroxyglutamate semialdehyde. L-erythro-4-Hydroxyglutamate + NADH + H+ <=> L-4-Hydroxyglutamate semialdehyde + NAD+ + H2O (R05051, EC 1.2.1.88). Catalysed by 1-pyrroline-5-carboxylate dehydrogenase: UP12_01905.
(4R)-4-Hydroxy-2-oxoglutarate <=> L-erythro-4-Hydroxyglutamate. D-Aspartate + (4R)-4-Hydroxy-2-oxoglutarate <=> Oxaloacetate + L-erythro-4-Hydroxyglutamate (R05053, EC 2.6.1.21). Catalysed by D-alanine transaminase: UP12_04935.
Glyoxylate <=> Glycolate. Glycolate + Acceptor <=> Glyoxylate + Reduced acceptor (R00476, EC 1.1.99.14). Catalysed by glycolate dehydrogenase FAD-linked subunit: UP12_09190; glycolate dehydrogenase iron-sulfur subunit: UP12_09195.
Pyridoxine <=> Pyridoxine phosphate. ATP + Pyridoxine <=> ADP + Pyridoxine phosphate (R01909, EC 2.7.1.35). Catalysed by pyridoxine kinase: UP12_17740.
Glycine <=> L-2-Amino-3-oxobutanoic acid. Acetyl-CoA + Glycine <=> CoA + L-2-Amino-3-oxobutanoic acid (R00371, EC 2.3.1.29). Catalysed by glycine C-acetyltransferase: UP12_08330.
L-Threonine <=> L-2-Amino-3-oxobutanoic acid. L-Threonine + NAD+ <=> L-2-Amino-3-oxobutanoic acid + NADH + H+ (R01465, EC 1.1.1.103). Catalysed by threonine 3-dehydrogenase: tdh (UP12_08325).
Hydrogen cyanide <=> Ammonia. Hydrogen cyanide + 2 H2O <=> Ammonia + Formate (R00152, EC 3.5.5.-). Catalysed by cyanide dihydratase: UP12_10805.
L-Aspartate <=> D-Aspartate (R00491, EC 5.1.1.13). Catalysed by aspartate racemase: UP12_06030.
Acetate <=> Acetyl adenylate. ATP + Acetate <=> Diphosphate + Acetyl adenylate (R00316, EC 6.2.1.1). Catalysed by acetyl-CoA synthetase: UP12_09120, UP12_13310, UP12_13395.
Acetyl adenylate <=> Acetyl-CoA. Acetyl adenylate + CoA <=> AMP + Acetyl-CoA (R00236, EC 6.2.1.1). Catalysed by acetyl-CoA synthetase: UP12_09120, UP12_13310, UP12_13395.
Acetaldehyde <=> Acetate. Acetaldehyde + NAD+ + H2O <=> Acetate + NADH + H+ (R00710, EC 1.2.1.3). Catalysed by aldehyde dehydrogenase (NAD+): UP12_09105, UP12_09505, UP12_17720.
Pyruvate <=> Acetyl phosphate. Pyruvate + Orthophosphate + Oxygen <=> Acetyl phosphate + Hydrogen peroxide + CO2 (R00207, EC 1.2.3.3). Catalysed by pyruvate oxidase: UP12_02390.
Acetyl phosphate <=> Acetate. Acetyl phosphate + H2O <=> Acetate + Orthophosphate (R00317, EC 3.6.1.7). Catalysed by acylphosphatase: UP12_03900.
Pyruvate <=> Acetyl-CoA. Pyruvate + CoA + NAD+ <=> Acetyl-CoA + CO2 + NADH + H+ (R00209, EC 1.2.1.104). Catalysed by pyruvate dehydrogenase E1 component subunit alpha: UP12_07060; pyruvate dehydrogenase E1 component subunit beta: UP12_07065; dihydrolipoyl dehydrogenase: acoL, UP12_06230, UP12_07075, UP12_10895; pyruvate dehydrogenase E2 component (dihydrolipoyllysine-residue acetyltransferase): UP12_02610, UP12_06225, UP12_07070.
Pyruvate <=> (S)-Lactate. (S)-Lactate + NAD+ <=> Pyruvate + NADH + H+ (R00703, EC 1.1.1.27). Catalysed by L-lactate dehydrogenase: UP12_01715.
Pyruvate <=> L-Cysteine. L-Cysteine + H2O <=> Hydrogen sulfide + Pyruvate + Ammonia (R00782, EC 4.4.1.1, 4.4.1.13). Catalysed by cysteine-S-conjugate beta-lyase: UP12_05930; cysteine-S-conjugate beta-lyase: UP12_14835; cystathionine gamma-lyase / homocysteine desulfhydrase: UP12_11885.
L-Cystine <=> Thiocysteine. L-Cystine + H2O <=> Pyruvate + Ammonia + Thiocysteine (R02408, EC 4.4.1.1, 4.4.1.13). Catalysed by cysteine-S-conjugate beta-lyase: UP12_05930; cysteine-S-conjugate beta-lyase: UP12_14835; cystathionine gamma-lyase / homocysteine desulfhydrase: UP12_11885.
Pyruvate <=> D-Alanine. D-Alanine + 2-Oxoglutarate <=> Pyruvate + D-Glutamate (R01148, EC 2.6.1.21). Catalysed by D-alanine transaminase: UP12_04935.
D-Alanine <=> D-Alanyl-D-alanine. ATP + 2 D-Alanine <=> ADP + Orthophosphate + D-Alanyl-D-alanine (R01150, EC 6.3.2.4). Catalysed by D-alanine-D-alanine ligase: ddl (UP12_02485).
D-Alanine <=> O-D-Alanyl-poly(ribitol phosphate). ATP + D-Alanine + Poly(ribitol phosphate) <=> AMP + Diphosphate + O-D-Alanyl-poly(ribitol phosphate) (R02718, EC 6.1.1.13). Catalysed by D-alanine--poly(phosphoribitol) ligase subunit 1: UP12_12465; D-alanine--poly(phosphoribitol) ligase subunit 2: UP12_12455.
Pyruvate <=> D-Alanine. D-Amino acid + Pyruvate <=> 2-Oxo acid + D-Alanine (R01344, EC 2.6.1.21). Catalysed by D-alanine transaminase: UP12_04935.
L-Cysteine + [Enzyme]-cysteine <=> [Enzyme]-S-sulfanylcysteine. [Enzyme]-cysteine + L-Cysteine <=> [Enzyme]-S-sulfanylcysteine + L-Alanine (R07460, EC 2.8.1.7). Catalysed by cysteine desulfurase: UP12_12040, UP12_12210, UP12_13325.
Taurine <=> Sulfoacetaldehyde. Taurine + Pyruvate <=> Sulfoacetaldehyde + L-Alanine (R05652, EC 2.6.1.77). Catalysed by taurine-pyruvate aminotransferase: UP12_04780.
Phosphoenolpyruvate <=> Pyruvate. Nucleoside triphosphate + Pyruvate <=> NDP + Phosphoenolpyruvate (R02320, EC 2.7.1.40). Catalysed by pyruvate kinase: UP12_13105.
Oxaloacetate <=> L-Aspartate. L-Aspartate + H2O + Oxygen <=> Oxaloacetate + Ammonia + Hydrogen peroxide (R00357, EC 1.4.3.16). Catalysed by L-aspartate oxidase: UP12_12205.
Glyoxylate <=> Glycolate. Glycolate + NAD+ <=> Glyoxylate + NADH + H+ (R00717, EC 1.1.1.26). Catalysed by glyoxylate reductase: UP12_15195.
2-Oxoglutarate <=> Succinyl-CoA. 2-Oxoglutarate + CoA + NAD+ <=> Succinyl-CoA + CO2 + NADH + H+ (R08549, EC 1.2.1.105). Catalysed by 2-oxoglutarate dehydrogenase E1 component: UP12_09530; dihydrolipoyl dehydrogenase: acoL, UP12_06230, UP12_07075, UP12_10895; 2-oxoglutarate dehydrogenase E2 component (dihydrolipoamide succinyltransferase): UP12_09525.
D-Glutamate <=> D-Glutamine. D-Glutamine + H2O <=> D-Glutamate + Ammonia (R01579, EC 3.5.1.2). Catalysed by glutaminase: UP12_01550, UP12_07175; phosphoribosylformylglycinamidine synthase subunit PurQ / glutaminase: UP12_03360.
5'-Methylthioadenosine <=> 5'-S-Methyl-5'-thioinosine. 5'-Methylthioadenosine + H2O <=> 5'-S-Methyl-5'-thioinosine + Ammonia (R09660, EC 3.5.4.31). Catalysed by 5-methylthioadenosine/S-adenosylhomocysteine deaminase: UP12_13290.
2-Hydroxy-6-oxoocta-2,4,7-trienoate <=> 3-Vinylcatechol. 3-Vinylcatechol + Oxygen <=> 2-Hydroxy-6-oxoocta-2,4,7-trienoate (R05404, EC 1.13.11.2). Catalysed by catechol 2,3-dioxygenase: UP12_18120.
2-Methylpropanoyl-CoA <=> 2-Methylprop-2-enoyl-CoA. 2-Methylpropanoyl-CoA + Acceptor <=> 2-Methylprop-2-enoyl-CoA + Reduced acceptor (R02661, EC 1.3.8.1). Catalysed by butyryl-CoA dehydrogenase: UP12_17380.
(S)-3-Hydroxyisobutyrate <=> (S)-Methylmalonate semialdehyde. (S)-3-Hydroxyisobutyrate + NAD+ <=> (S)-Methylmalonate semialdehyde + NADH + H+ (R05066, EC 1.1.1.31). Catalysed by 3-hydroxyisobutyrate dehydrogenase: UP12_06735.
(S)-Methylmalonate semialdehyde <=> Propanoyl-CoA. (S)-Methylmalonate semialdehyde + CoA + NAD+ <=> Propanoyl-CoA + CO2 + NADH + H+ (R00935, EC 1.2.1.27). Catalysed by malonate-semialdehyde dehydrogenase (acetylating) / methylmalonate-semialdehyde dehydrogenase: UP12_08990.
(S)-Methylmalonate semialdehyde <=> Methylmalonate. (S)-Methylmalonate semialdehyde + NAD+ + H2O <=> Methylmalonate + NADH + H+ (R03869, EC 1.2.1.3). Catalysed by aldehyde dehydrogenase (NAD+): UP12_09105, UP12_09505, UP12_17720.
(S)-Methylmalonate semialdehyde <=> L-3-Aminoisobutanoate. L-3-Aminoisobutanoate + 2-Oxoglutarate <=> (S)-Methylmalonate semialdehyde + L-Glutamate (R04188, EC 2.6.1.22). Catalysed by 4-aminobutyrate aminotransferase / (S)-3-amino-2-methylpropionate transaminase / 5-aminovalerate transaminase: UP12_02170.
2-Methylpropanoyl-CoA <=> [Dihydrolipoyllysine-residue (2-methylpropanoyl)transferase] S-(2-methylpropanoyl)dihydrolipoyllysine. 2-Methylpropanoyl-CoA + Enzyme N6-(dihydrolipoyl)lysine <=> CoA + [Dihydrolipoyllysine-residue (2-methylpropanoyl)transferase] S-(2-methylpropanoyl)dihydrolipoyllysine (R02662, EC 2.3.1.168). Catalysed by 2-oxoisovalerate dehydrogenase E2 component (dihydrolipoyl transacylase): UP12_10880.
D-Phenylalanine <=> Phenylpyruvate. D-Phenylalanine + 2-Oxoglutarate <=> Phenylpyruvate + D-Glutamate (R01582, EC 2.6.1.21). Catalysed by D-alanine transaminase: UP12_04935.
2-Phenylacetamide <=> Phenylacetic acid. 2-Phenylacetamide + H2O <=> Phenylacetic acid + Ammonia (R02540, EC 3.5.1.4). Catalysed by amidase: UP12_01500.
Itaconate <=> Itaconyl-CoA. ATP + Itaconate + CoA <=> ADP + Orthophosphate + Itaconyl-CoA (R02404, EC 6.2.1.5). Catalysed by succinyl-CoA synthetase alpha subunit: UP12_07840; succinyl-CoA synthetase beta subunit: sucC.
Glycerone phosphate <=> Methylglyoxal. Glycerone phosphate <=> Methylglyoxal + Orthophosphate (R01016, EC 4.2.3.3). Catalysed by methylglyoxal synthase: UP12_10080.
GTP <=> Guanosine 3'-diphosphate 5'-triphosphate. ATP + GTP <=> AMP + Guanosine 3'-diphosphate 5'-triphosphate (R00429, EC 2.7.6.5). Catalysed by GTP diphosphokinase / guanosine-3',5'-bis(diphosphate) 3'-diphosphatase: UP12_12080; GTP pyrophosphokinase: UP12_05785, UP12_17945.
Guanosine 3',5'-bis(diphosphate) <=> GDP. Guanosine 3',5'-bis(diphosphate) + H2O <=> GDP + Diphosphate (R00336, EC 3.1.7.2). Catalysed by GTP diphosphokinase / guanosine-3',5'-bis(diphosphate) 3'-diphosphatase: UP12_12080.
GDP <=> GTP. GTP + Pyruvate <=> GDP + Phosphoenolpyruvate (R00430, EC 2.7.1.40). Catalysed by pyruvate kinase: UP12_13105.
Guanine <=> GMP. GMP + Diphosphate <=> Guanine + 5-Phospho-alpha-D-ribose 1-diphosphate (R01229, EC 2.4.2.22, 2.4.2.8). Catalysed by hypoxanthine phosphoribosyltransferase: UP12_00415; xanthine phosphoribosyltransferase: UP12_09920.
Xanthine <=> Xanthosine 5'-phosphate. Xanthosine 5'-phosphate + Diphosphate <=> Xanthine + 5-Phospho-alpha-D-ribose 1-diphosphate (R02142, EC 2.4.2.22, 2.4.2.8). Catalysed by hypoxanthine phosphoribosyltransferase: UP12_00415; xanthine phosphoribosyltransferase: UP12_09920.
Xanthosine 5'-phosphate <=> Xanthosine. Xanthosine 5'-phosphate + H2O <=> Xanthosine + Orthophosphate (R02719, EC 3.1.3.5). Catalysed by 5'-nucleotidase: UP12_15255; 2',3'-cyclic-nucleotide 2'-phosphodiesterase / 3'-nucleotidase / 5'-nucleotidase: cpdB.
Xanthosine <=> Xanthine. Xanthosine + Orthophosphate <=> Xanthine + alpha-D-Ribose 1-phosphate (R02297, EC 2.4.2.1). Catalysed by purine-nucleoside phosphorylase: UP12_10570; purine-nucleoside phosphorylase: UP12_09635.
dGTP <=> dGMP. dGTP + H2O <=> dGMP + Diphosphate (R01855, EC 3.6.1.-). Catalysed by XTP/dITP diphosphohydrolase: UP12_12515.
Deoxyguanosine <=> dGMP. ATP + Deoxyguanosine <=> ADP + dGMP (R01967, EC 2.7.1.113). Catalysed by deoxyguanosine kinase: UP12_00115.
Deoxyguanosine <=> dGMP. dGMP + H2O <=> Deoxyguanosine + Orthophosphate (R01968, EC 3.1.3.5). Catalysed by 5'-nucleotidase: UP12_15255; 2',3'-cyclic-nucleotide 2'-phosphodiesterase / 3'-nucleotidase / 5'-nucleotidase: cpdB.
Deoxyguanosine <=> Guanine. Deoxyguanosine + Orthophosphate <=> Guanine + 2-Deoxy-D-ribose 1-phosphate (R01969, EC 2.4.2.1). Catalysed by purine-nucleoside phosphorylase: UP12_10570; purine-nucleoside phosphorylase: UP12_09635.
Dihydrofolate <=> Folate. Dihydrofolate + NAD+ <=> Folate + NADH + H+ (R02235, EC 1.5.1.3). Catalysed by dihydrofolate reductase: UP12_09780.
Folate <=> Tetrahydrofolate. Tetrahydrofolate + 2 NAD+ <=> Folate + 2 NADH + 2 H+ (R00937, EC 1.5.1.3). Catalysed by dihydrofolate reductase: UP12_09780.
Tetrahydrofolate <=> 10-Formyltetrahydrofolate. 10-Formyltetrahydrofolate + H2O <=> Formate + Tetrahydrofolate (R00944, EC 3.5.1.10). Catalysed by formyltetrahydrofolate deformylase: UP12_06370.
Folinic acid <=> 5,10-Methenyltetrahydrofolate. ATP + Folinic acid + H+ <=> ADP + Orthophosphate + 5,10-Methenyltetrahydrofolate (R02301, EC 6.3.3.2). Catalysed by 5-formyltetrahydrofolate cyclo-ligase: UP12_11270.
Tetrahydrofolate <=> 10-Formyltetrahydrofolate. L-Methionyl-tRNA + 10-Formyltetrahydrofolate <=> Tetrahydrofolate + N-Formylmethionyl-tRNA (R03940, EC 2.1.2.9). Catalysed by methionyl-tRNA formyltransferase: UP12_07660.
Tetrahydrofolate <=> 5,10-Methenyltetrahydrofolate. 5'-Phosphoribosylglycinamide + 5,10-Methenyltetrahydrofolate + H2O <=> 5'-Phosphoribosyl-N-formylglycinamide + Tetrahydrofolate (R04326, EC 2.1.2.2). Catalysed by phosphoribosylglycinamide formyltransferase 1: UP12_03380.
Folate <=> Tetrahydrofolate. Tetrahydrofolate + 2 NADP+ <=> Folate + 2 NADPH + 2 H+ (R00940, EC 1.5.1.3). Catalysed by dihydrofolate reductase: UP12_09780.
Dihydrofolate <=> Folate. Dihydrofolate + NADP+ <=> Folate + NADPH + H+ (R02236, EC 1.5.1.3). Catalysed by dihydrofolate reductase: UP12_09780.
L-Methionine <=> Methanethiol. O-Acetyl-L-homoserine + Methanethiol <=> L-Methionine + Acetate (R00651, EC 2.5.1.49). Catalysed by O-acetylhomoserine (thiol)-lyase: UP12_04600.
Adenosine <=> Adenine. Adenosine + Orthophosphate <=> Adenine + alpha-D-Ribose 1-phosphate (R01561, EC 2.4.2.1). Catalysed by purine-nucleoside phosphorylase: UP12_10570; purine-nucleoside phosphorylase: UP12_09635; purine-nucleoside/S-methyl-5'-thioadenosine phosphorylase / adenosine deaminase: UP12_07480.
AMP <=> Adenine. AMP + Diphosphate <=> Adenine + 5-Phospho-alpha-D-ribose 1-diphosphate (R00190, EC 2.4.2.7). Catalysed by adenine phosphoribosyltransferase: UP12_12085.
dATP <=> dADP. dATP + Pyruvate <=> dADP + Phosphoenolpyruvate (R01138, EC 2.7.1.40). Catalysed by pyruvate kinase: UP12_13105.
dADP <=> dAMP. ATP + dAMP <=> ADP + dADP (R01547, EC 2.7.4.3). Catalysed by adenylate kinase: UP12_00830.
dAMP <=> Deoxyadenosine. dAMP + H2O <=> Deoxyadenosine + Orthophosphate (R02088, EC 3.1.3.5). Catalysed by 5'-nucleotidase: UP12_15255; 2',3'-cyclic-nucleotide 2'-phosphodiesterase / 3'-nucleotidase / 5'-nucleotidase: cpdB.
Deoxyadenosine <=> Adenine. Deoxyadenosine + Orthophosphate <=> Adenine + 2-Deoxy-D-ribose 1-phosphate (R02557, EC 2.4.2.1). Catalysed by purine-nucleoside phosphorylase: UP12_10570; purine-nucleoside phosphorylase: UP12_09635.
dAMP <=> Deoxyadenosine. ATP + Deoxyadenosine <=> ADP + dAMP (R02089, EC 2.7.1.76). Catalysed by deoxyadenosine/deoxycytidine kinase: UP12_00110.
L-Methionine <=> L-Methionine S-oxide. L-Methionine + Thioredoxin disulfide + H2O <=> L-Methionine S-oxide + Thioredoxin (R02025, EC 1.8.4.14). Catalysed by L-methionine (R)-S-oxide reductase: UP12_13355.
1-(5'-Phosphoribosyl)-5-amino-4-imidazolecarboxamide <=> 5-Amino-4-imidazolecarboxyamide. 1-(5'-Phosphoribosyl)-5-amino-4-imidazolecarboxamide + Diphosphate <=> 5-Amino-4-imidazolecarboxyamide + 5-Phospho-alpha-D-ribose 1-diphosphate (R04378, EC 2.4.2.7). Catalysed by adenine phosphoribosyltransferase: UP12_12085.
Hypoxanthine <=> Adenine. Adenine + H2O <=> Hypoxanthine + Ammonia (R01244, EC 3.5.4.2). Catalysed by adenine deaminase: UP12_03435, UP12_07025.
Hypoxanthine <=> Deoxyinosine. Deoxyinosine + Orthophosphate <=> Hypoxanthine + 2-Deoxy-D-ribose 1-phosphate (R02748, EC 2.4.2.1). Catalysed by purine-nucleoside phosphorylase: UP12_10570; purine-nucleoside phosphorylase: UP12_09635.
IMP <=> Hypoxanthine. IMP + Diphosphate <=> Hypoxanthine + 5-Phospho-alpha-D-ribose 1-diphosphate (R01132, EC 2.4.2.8). Catalysed by hypoxanthine phosphoribosyltransferase: UP12_00415.
Dimethylallyl diphosphate <=> tRNA containing 6-isopentenyladenosine. Dimethylallyl diphosphate + tRNA adenine <=> Diphosphate + tRNA containing 6-isopentenyladenosine (R01122, EC 2.5.1.75). Catalysed by tRNA dimethylallyltransferase: UP12_08435.
3-Methyl-2-oxobutanoic acid <=> L-Valine. L-Valine + H2O + NAD+ <=> 3-Methyl-2-oxobutanoic acid + Ammonia + NADH + H+ (R01434, EC 1.4.1.9). Catalysed by leucine dehydrogenase: UP12_10905.
3-Methyl-2-oxobutanoic acid <=> [Dihydrolipoyllysine-residue (2-methylpropanoyl)transferase] S-(2-methylpropanoyl)dihydrolipoyllysine. 3-Methyl-2-oxobutanoic acid + Enzyme N6-(lipoyl)lysine <=> [Dihydrolipoyllysine-residue (2-methylpropanoyl)transferase] S-(2-methylpropanoyl)dihydrolipoyllysine + CO2 (R01701, EC 1.2.4.4). Catalysed by 2-oxoisovalerate dehydrogenase E1 component subunit alpha: UP12_10890; 2-oxoisovalerate dehydrogenase E1 component subunit beta: UP12_10885.
2-Oxobutanoate <=> 2-(alpha-Hydroxypropyl)thiamine diphosphate. 2-Oxobutanoate + Thiamin diphosphate <=> 2-(alpha-Hydroxypropyl)thiamine diphosphate + CO2 (R10996, EC 1.2.4.4). Catalysed by 2-oxoisovalerate dehydrogenase E1 component subunit alpha: UP12_10890; 2-oxoisovalerate dehydrogenase E1 component subunit beta: UP12_10885.
2-(alpha-Hydroxypropyl)thiamine diphosphate <=> Enzyme N6-(S-propyldihydrolipoyl)lysine. 2-(alpha-Hydroxypropyl)thiamine diphosphate + Enzyme N6-(lipoyl)lysine <=> Enzyme N6-(S-propyldihydrolipoyl)lysine + Thiamin diphosphate (R10997, EC 1.2.4.4). Catalysed by 2-oxoisovalerate dehydrogenase E1 component subunit alpha: UP12_10890; 2-oxoisovalerate dehydrogenase E1 component subunit beta: UP12_10885.
(S)-3-Methyl-2-oxopentanoic acid <=> L-Isoleucine. L-Isoleucine + NAD+ + H2O <=> (S)-3-Methyl-2-oxopentanoic acid + Ammonia + NADH + H+ (R02196, EC 1.4.1.9). Catalysed by leucine dehydrogenase: UP12_10905.
(S)-3-Methyl-2-oxopentanoic acid <=> [Dihydrolipoyllysine-residue (2-methylpropanoyl)transferase] S-(2-methylbutanoyl)dihydrolipoyllysine. (S)-3-Methyl-2-oxopentanoic acid + Enzyme N6-(lipoyl)lysine <=> [Dihydrolipoyllysine-residue (2-methylpropanoyl)transferase] S-(2-methylbutanoyl)dihydrolipoyllysine + CO2 (R04225, EC 1.2.4.4). Catalysed by 2-oxoisovalerate dehydrogenase E1 component subunit alpha: UP12_10890; 2-oxoisovalerate dehydrogenase E1 component subunit beta: UP12_10885.
(S)-2-Methylbutanoyl-CoA <=> [Dihydrolipoyllysine-residue (2-methylpropanoyl)transferase] S-(2-methylbutanoyl)dihydrolipoyllysine. (S)-2-Methylbutanoyl-CoA + Enzyme N6-(dihydrolipoyl)lysine <=> CoA + [Dihydrolipoyllysine-residue (2-methylpropanoyl)transferase] S-(2-methylbutanoyl)dihydrolipoyllysine (R03174, EC 2.3.1.168). Catalysed by 2-oxoisovalerate dehydrogenase E2 component (dihydrolipoyl transacylase): UP12_10880.
alpha-D-Glucose <=> D-Fructose (R00878, EC 5.3.1.5). Catalysed by xylose isomerase: UP12_09365.
D-Fructose <=> D-Fructose 6-phosphate. ATP + D-Fructose <=> ADP + D-Fructose 6-phosphate (R00760, EC 2.7.1.4). Catalysed by fructokinase: UP12_01410, UP12_15690.
D-Fructose 1-phosphate <=> Glycerone phosphate. D-Fructose 1-phosphate <=> Glycerone phosphate + D-Glyceraldehyde (R02568, EC 4.1.2.13). Catalysed by fructose-bisphosphate aldolase, class II: UP12_17325.
